Path2Models BMID000000142319: Ascorbate and aldarate metabolism
Organism: alpha proteobacterium HIMB59
1 reaction and 2 genes.
The model assigns no subsystems; reactions are grouped by the KEGG pathway of their KEGG reaction, so a group may be only a fragment of its pathway. Arrows are two-way because the pipeline did not curate directions.

1. UDP-glucose:NAD+ 6-oxidoreductase (MNXR24865_i), EC 1.1.1.22
   H2O + UDP-D-glucose(2-) + 2 NAD(+) <=> 3 H(+) + 2 NADH(2-) + UDP-alpha-D-glucuronate(3-)  (intracellular)
   Genes: HIMB59_00000910 or HIMB59_00015010